Pyrimidine metabolism in an organism or community that the file does not name
Subsystem of AA1 (Toepfer-Lab/C7-maize-syncom), a genome-scale metabolic model of an organism or community that the file does not name. It holds 3 reactions and 2 genes.
The model file names no subsystems; reactions are grouped by the subsystem or pathway that their identifiers have in BiGG, VMH, KEGG or MetaCyc, so a group may be only a fragment of its pathway.

1. Beta-ureidopropionase, EC 3.5.1.6
   N-Carbamoyl-beta-alanine + H2O + 2 H+ -> Beta-Alanine + CO2 + Ammonium  (cytosol)

2. DCMP deaminase, EC 3.5.4.12
   DCMP + H2O + H+ -> DUMP + Ammonium  (cytosol)
   Genes: WP_079220697.1

3. DCTP deaminase, EC 3.5.4.13
   CTP + H2O + H+ -> Ammonium + UTP  (cytosol)
   Genes: WP_079222647.1